BiGGr 42897_100, a genome-scale metabolic model of Shigella flexneri 2a (genome 42897.100): subsystems with one or two reactions
The model file names no subsystems; reactions are grouped by the subsystem or pathway that their identifiers have in BiGG, VMH, KEGG or MetaCyc, so a group may be only a fragment of its pathway.

Inorganic polyphosphates metabolism
- water + diphosphate(3-) → hydron + 2 hydrogenphosphate in the cytosol. inorganic diphosphatase, encoded by FHLAOEJC_01147 or FHLAOEJC_01391 or FHLAOEJC_04515.

Vitamins & Cofactor Biosynthesis
- (S)-malate(2-) + NAD(1-) ⇌ hydron + NADH(2-) + oxaloacetate(2-) in the cytosol. malate dehydrogenase (EC 1.1.1.299, 1.1.1.37), encoded by FHLAOEJC_00605.

Nicotinate and nicotinamide metabolism
- water + NAD(1-) → adenosine 5'-monophosphate(2-) + 2 hydron + NMN(-) in the cytosol. NAD diphosphatase (EC 3.6.1.22, 3.6.1.9), encoded by FHLAOEJC_04728 or FHLAOEJC_01479.

Cell Wall/Membrane/Envelope Metabolism
- phosphonatoenolpyruvate + UDP-N-acetyl-alpha-D-glucosamine(2-) → hydrogenphosphate + UDP-N-acetyl-3-O-(1-carboxylatovinyl)-alpha-D-glucosamine(3-) in the cytosol. UDP-N-acetylglucosamine 1-carboxyvinyltransferase, encoded by FHLAOEJC_00652.

Folate biosynthesis
- 2-amino-6-(hydroxymethyl)-7,8-dihydropteridin-4-ol + ATP(4-) → (2-amino-4-hydroxy-7,8-dihydropteridin-6-yl)methyl diphosphate(3-) + adenosine 5'-monophosphate(2-) + hydron in the cytosol. 6-hydroxymethyl-dihydropterin pyrophosphokinase, encoded by FHLAOEJC_04199.

Nucleotides and nucleic acids
- 2 water + dioxygen + 7H-purine-2,6,8-triol → 1-(5-hydroxy-2-oxo-2,3-dihydroimidazol-4-yl)urea + carbon dioxide + hydrogen peroxide in the cytosol. uricase (EC 1.7.3.3), no gene assigned.

Carbohydrate Metabolism
- ATP(4-) + D-tagatopyranose 1-phosphate(2-) → ADP(3-) + hydron + D-tagatofuranose 1,6-bisphosphate(4-) in the cytosol. Phosphofructokinase, encoded by FHLAOEJC_04816.

Pyrimidine metabolism
- L-aspartate(1-) + carbamoyl phosphate(2-) → N-carbamoyl-L-aspartate(2-) + hydron + hydrogenphosphate in the cytosol. aspartate carbamoyltransferase (EC 2.1.3.2), encoded by (FHLAOEJC_04534 and FHLAOEJC_04535) or FHLAOEJC_04535.

Amino Acid Metabolism
- water + O-phosphonato-L-homoserine(2-) → hydrogenphosphate + L-threonine zwitterion in the cytosol. threonine synthase, encoded by FHLAOEJC_04329.
- water + L-histidinol phosphate(1-) → L-histidinol(1+) + hydrogenphosphate in the cytosol. histidinol-phosphatase, encoded by FHLAOEJC_01886.

Galactose metabolism
- water + melibiose → alpha-D-galactose + D-glucopyranose in the cytosol. a-galactosidase (melibiose) (EC 3.2.1.20, 3.2.1.22), encoded by FHLAOEJC_04681.

Amino acids and related molecules
- water + 1-(5-phosphonato-beta-D-ribosyl)-5'-AMP(4-) → 1-(5-phospho-beta-D-ribosyl)-5-[(5-phospho-beta-D-ribosylamino)methylideneamino]imidazole-4-carboxamide(4-) in the cytosol. phosphoribosyl-AMP cyclohydrolase (EC 3.5.4.19), encoded by FHLAOEJC_01882.

ROS Detoxification
- 2 hydrogen peroxide → 2 water + dioxygen in the cytosol. catalase (EC 1.11.1.21, 1.11.1.6), encoded by FHLAOEJC_02574 or FHLAOEJC_04790.

Carbohydrates and related molecules
- ATP(4-) + D-gluconate → 6-phosphonatooxy-D-gluconate + ADP(3-) + hydron in the cytosol. gluconokinase (EC 2.7.1.12), encoded by FHLAOEJC_00414.
- 2-hydroxy-3-oxopropanoate + hydron + NADH(2-) ⇌ D-glycerate + NAD(1-) in the cytosol. tartronate semialdehyde reductase (EC 1.1.1, 1.1.1.60), encoded by FHLAOEJC_00723.

Alternate Carbon
- trans-aconitate(3-) + (S)-S-adenosyl-L-methionine → (2E)-3-(methoxycarbonyl)pent-2-enedioate(2-) + S-adenosyl-L-homocysteine zwitterion in the cytosol. Trans-aconitate methyltransferase (EC 2.1.1.144), encoded by FHLAOEJC_02480.
- trans-aconitate(3-) ⇌ cis-aconitate(3-) in the cytosol. aconitate isomerase (spontaneous) (EC 5.3.3.7), spontaneous (no gene).

Biomass and maintenance functions
- ATP(4-) + water → ADP(3-) + hydron + hydrogenphosphate in the cytosol. ATP maintenance requirement (EC 3.6.1.15, 3.6.1.3, 3.6.1.5), no gene assigned.

Glutathione metabolism
- 2 glutathionate(1-) + hydrogen peroxide → glutathione disulfide(2-) + 2 water in the cytosol. glutathione peridoxase (EC 1.11.1.9), encoded by FHLAOEJC_02548.

Glycine, serine and threonine metabolism
- betaine aldehyde + water + NAD(1-) → glycine betaine + 2 hydron + NADH(2-) in the cytosol. betaine-aldehyde dehydrogenase (EC 1.2.1.8), encoded by GAP.

Alternate Carbon and Nitrogen source, Amines and Polyamines Metabolism
- betaine aldehyde + water + NADP(3-) → glycine betaine + 2 hydron + NADPH(4-) in the cytosol. betaine-aldehyde dehydrogenase (EC 1.2.1.8), encoded by GAP.

Other Amino Acid Metabolism
- choline + NAD(1-) → betaine aldehyde + hydron + NADH(2-) in the cytosol. choline dehydrogenase (EC 1.1.1, 1.1.1.1), encoded by GAP.

Benzoate degradation
- coenzyme A(4-) + 3-oxoadipyl-CoA(5-) → acetyl-CoA(4-) + succinyl-CoA(5-) in the cytosol. 3-oxoadipyl-CoA thiolase (EC 2.3.1.16, 2.3.1.174), encoded by GAP.